bin52.mdl (vicru93/Community-scale-metabolic-modelling-in-AD): Pantothenate and CoA biosynthesis
Organism: an organism or community that the file does not name
5 reactions and 4 genes.
The model file names no subsystems; reactions are grouped by the subsystem or pathway that their identifiers have in BiGG, VMH, KEGG or MetaCyc, so a group may be only a fragment of its pathway.

1. ATP:pantothenate 4'-phosphotransferase, EC 2.7.1.33
   ATP + PAN => ADP + H+ + 4-phosphopantothenate  (cytosol)
   Genes: bin52.fa_assembly.RAST.CDS.271_mRNA and bin52.fa_assembly.RAST.CDS.271

2. ATP:pantothenate 4'-phosphotransferase, EC 2.7.1.33
   ATP + N-Pantothenoylcysteine => ADP + H+ + (R)-4'-Phosphopantothenoyl-L-cysteine  (cytosol)
   Genes: bin52.fa_assembly.RAST.CDS.271_mRNA and bin52.fa_assembly.RAST.CDS.271

3. ATP:pantothenate 4'-phosphotransferase, EC 2.7.1.34, 2.7.1.33
   ATP + Pantetheine => ADP + H+ + Phosphopantetheine  (cytosol)
   Genes: bin52.fa_assembly.RAST.CDS.271_mRNA and bin52.fa_assembly.RAST.CDS.271

4. ATP:pantetheine-4'-phosphate adenylyltransferase, EC 2.7.7.3
   ATP + Phosphopantetheine => PPi + Dephospho-CoA  (cytosol)
   Genes: bin52.fa_assembly.RAST.CDS.715 and bin52.fa_assembly.RAST.CDS.715_mRNA

5. CoA:apo-[acyl-carrier-protein] pantetheinephosphotransferase, EC 2.7.8.-, 2.7.8.7
   CoA + apo-ACP => Adenosine 3-5-bisphosphate + ACP  (cytosol)